TBhypo3219 (celawson87/reverseEcology): Thiamine metabolism
Organism: an organism or community that the file does not name
5 reactions and 4 genes.
The model file names no subsystems; reactions are grouped by the subsystem or pathway that their identifiers have in BiGG, VMH, KEGG or MetaCyc, so a group may be only a fragment of its pathway.

1. 1-Deoxy-D-xylulose-5-phosphate pyruvate-lyase (carboxylating) (rxn03909_c), EC 2.2.1.7
   Pyruvate + H+ + Glyceraldehyde3-phosphate -> CO2 + 1-deoxy-D-xylulose5-phosphate  (cytosol)
   Genes: TBhypo3219_CDS_1712

2. ATP:4-amino-5-hydroxymethyl-2-methylpyrimidine 5-phosphotransferase (rxn02484_c), EC 2.7.1.49
   ATP + Toxopyrimidine <-> ADP + 4-Amino-5-phosphomethyl-2-methylpyrimidine  (cytosol)
   Genes: TBhypo3219_CDS_2356

3. ATP:4-amino-2-methyl-5-phosphomethylpyrimidine phosphotransferase (rxn03108_c), EC 2.7.4.7
   ATP + 4-Amino-5-phosphomethyl-2-methylpyrimidine <-> ADP + 4-Amino-2-methyl-5-diphosphomethylpyrimidine  (cytosol)
   Genes: TBhypo3219_CDS_2356

4. 2-Methyl-4-amino-5-hydroxymethylpyrimidine-diphosphate:4-methyl-5- (rxn02305_c), EC 2.5.1.3
   H+ + 4-Methyl-5--2-phosphoethyl-thiazole + 4-Amino-2-methyl-5-diphosphomethylpyrimidine <-> PPi + Thiamine phosphate  (cytosol)
   Genes: TBhypo3219_CDS_2277

5. ATP:thiamin-phosphate phosphotransferase (rxn00438_c), EC 2.7.4.16
   ATP + Thiamine phosphate <-> ADP + TPP  (cytosol)
   Genes: TBhypo3219_CDS_1326